# Nitrogen metabolism - Acinetobacter sp. Tol 5
KEGG pathway aciz00910
Organism: Acinetobacter sp. Tol 5 (Prokaryotes > Bacteria > other Gammaproteobacteria > Acinetobacter)
Derived from the reference map by orthology, which does not show that the pathway is active here.
Class: Metabolism > Energy metabolism

The biological process of the nitrogen cycle is a complex interplay among different microorganisms catalyzing different reactions, where nitrogen is found in various oxidation states ranging from +5 in nitrate to -3 in ammonia. The core nitrogen cycle involves four reduction pathways and two oxidation pathways. Nitrogen fixation is the process of reducing atmospheric molecular nitrogen to ammonia, a biologically useful reduced form incorporated into amino acids and other vital compounds. The ability of fixing atmospheric nitrogen by the nitrogenase enzyme complex is present in restricted prokaryotes (diazotrophs). The other reduction pathways are assimilatory nitrate reduction and dissimilatory nitrate reduction both for conversion to ammonia, and denitrification. Denitrification is a respiration in which nitrate or nitrite is reduced as a terminal electron acceptor under low oxygen or anoxic conditions, producing gaseous nitrogen compounds (N2, NO and N2O) to the atmosphere. The two oxidation pathways are nitrification and anaerobic ammonium oxidation (anammox). Nitrification is the oxidation of ammonia (NH3) with oxygen into nitrite followed by the oxidation of nitrite into nitrate. The first step is performed by ammonia-oxidizing microorganisms (e.g., Nitrosomonas and Nitrosococcus) and the second step by nitrite-oxidizing microorganisms (e.g., Nitrobacter). Anammox is a biochemical process of oxidizing ammonium (NH4+) into dinitrogen gas (N2) using nitrite as an electron acceptor. It occurs in the anammoxosome, a membrane bound compartment inside the cytoplasm, of anammox bacteria (e.g., Planctomycetes).

Reactions:
* Nitrite => Ammonia. Ammonia + 3 NAD+ + 2 H2O <=> Nitrite + 3 NADH + 3 H+ (R00787, EC 1.7.1.4). Catalysed by nitrite reductase [NAD(P)H] large subunit: nasD (TOL5_14510).
* Nitrite => Ammonia. Ammonia + 3 NADP+ + 2 H2O <=> Nitrite + 3 NADPH + 3 H+ (R00789, EC 1.7.1.4). Catalysed by nitrite reductase [NAD(P)H] large subunit: nasD.
* Ammonia => L-Glutamine. ATP + L-Glutamate + Ammonia <=> ADP + Orthophosphate + L-Glutamine (R00253, EC 6.3.1.2). Catalysed by glutamine synthetase: glnA (TOL5_15230).
* L-Glutamate <=> Ammonia. L-Glutamate + NAD+ + H2O <=> 2-Oxoglutarate + Ammonia + NADH + H+ (R00243, EC 1.4.1.3). Catalysed by glutamate dehydrogenase (NAD(P)+): gdhA_2 (TOL5_27900), gdhA_3 (TOL5_34930).
* L-Glutamate <=> Ammonia. L-Glutamate + NADP+ + H2O <=> 2-Oxoglutarate + Ammonia + NADPH + H+ (R00248, EC 1.4.1.13, 1.4.1.3, 1.4.1.4). Catalysed by glutamate dehydrogenase (NAD(P)+): gdhA_2, gdhA_3; glutamate dehydrogenase (NADP+): gdhA_1 (TOL5_11680); glutamate synthase (NADPH) large chain: gltB (TOL5_38930); glutamate synthase (NADPH) small chain: gltD (TOL5_38920).
* L-Glutamine => L-Glutamate. 2 L-Glutamate + NADP+ <=> L-Glutamine + 2-Oxoglutarate + NADPH + H+ (R00114, EC 1.4.1.13). Catalysed by glutamate synthase (NADPH) large chain: gltB; glutamate synthase (NADPH) small chain: gltD.
* 2-Nitropropane => Nitrite. Ethylnitronate + Oxygen + Reduced FMN <=> Acetaldehyde + Nitrite + FMN + H2O (R00025, EC 1.13.12.16). Catalysed by nitronate monooxygenase: TOL5_28170.

Other genes on the map:
* crnA (TOL5_14490): MFS transporter, NNP family, nitrate/nitrite transporter [K02575]
